One subsystem of 264.27 (emmamglass/PATHGENN), a genome-scale metabolic model of Francisella tularensis subsp. novicida: 3 reactions and 3 genes.
The model file names no subsystems; reactions are grouped by the subsystem or pathway that their identifiers have in BiGG, VMH, KEGG or MetaCyc, so a group may be only a fragment of its pathway.
Identifiers like ftn:FTN_0504 are KEGG genes, often of other species, which seem to stand in for this genome's matching genes.

- L-Lysine + H+ => Cadaverine + CO2 in the cytosol. Lysine Decarboxylase (EC 4.1.1.18), encoded by ftn:FTN_0504.
- L-Lysine <=> L-beta-Lysine in the cytosol. L-Lysine 2,3-aminomutase (EC 5.4.3.2), encoded by pbs:Plabr_0677.
- 5-Oxopentanoate + H2O + NAD <=> Glutarate + NADH + 2 H+ in the cytosol. glutarate-semialdehyde:NAD+ oxidoreductase (EC 1.2.1.20), encoded by ftd:AS84_587.

Subsystem: Lysine degradation